One subsystem of phaeogem Phytophthora infestans, a genome-scale metabolic model of Phytophthora infestans: 3 reactions and 62 genes.

1. Ethanol:NAD+ oxidoreductase
   ethanol + NAD+ <=> acetaldehyde + NADH + H+  (cytosol)
   Genes: (PITG_10293T0 and PITG_11293T0 and PITG_11295T0 and PITG_10292T0 and PITG_11294T0 and PITG_10290T0) or (PITG_08677T0 and PITG_08679T0) or (PITG_08643T0) or (PITG_21743T0 and PITG_08866T0 and PITG_08843T0 and PITG_08867T0 and PITG_00972T0 and PITG_08846T0 and PITG_08842T0 and PITG_21585T0 and PITG_02188T0 and PITG_08869T0 and PITG_17045T0 and PITG_10855T0 and PITG_08845T0 and PITG_11623T0 and PITG_21744T0 and PITG_17046T0 and PITG_08844T0 and PITG_17850T0 and PITG_08803T0) or (PITG_05373T0) or (PITG_20629T0) or (PITG_02428T0) or (PITG_22627T0) or (PITG_09003T0) or (PITG_17667T0)

2. Acetaldehyde:NAD+ oxidoreductase
   acetaldehyde + H2O + NAD+ => acetate + NADH + 2 H+  (cytosol)
   Genes: (PITG_10461T0) or (PITG_08834T0) or (PITG_05462T0) or (PITG_01253T0 and PITG_10940T0 and PITG_18012T0) or (PITG_02115T0) or (PITG_19174T0) or (PITG_17107T0) or (PITG_11605T0 and PITG_11229T0) or (PITG_01909T0) or (PITG_00034T0) or (PITG_01549T0) or (PITG_07880T0)

3. Acetate:CoA ligase (AMP-forming)
   coenzyme A + acetate + ATP <=> acetyl-CoA + diphosphate + AMP  (cytosol)
   Genes: (PITG_00719T0 and PITG_00720T0 and PITG_00721T0) or (PITG_17875T0) or (PITG_14975T0) or (PITG_08935T0) or (PITG_06570T0 and PITG_01295T0 and PITG_11655T0 and PITG_06574T0 and PITG_06566T0 and PITG_11656T0) or (PITG_06627T0)

Subsystem: ethanol degradation II